Fatty Acid Degradation in an organism or community that the file does not name
Subsystem of ST32124_grampos_2022gapclosed (jeremymchacon/comets_protocols), a genome-scale metabolic model of an organism or community that the file does not name. It holds 4 reactions and 8 genes.
The model file names no subsystems; reactions are grouped by the subsystem or pathway that their identifiers have in BiGG, VMH, KEGG or MetaCyc, so a group may be only a fragment of its pathway.

- Crotonoyl-CoA + H+ + Nicotinamide adenine dinucleotide - reduced -> Butanoyl-CoA + Nicotinamide adenine dinucleotide in the cytosol. Acyl-CoA dehydrogenase (butanoyl-CoA) (EC 1.3.99.2), encoded by G_ST2760739755 or ST2760740046 or ST2760741323 or ST2760743591.
- H+ + Trans-Hex-2-enoyl-CoA + Nicotinamide adenine dinucleotide - reduced -> Hexanoyl-CoA (n-C6:0CoA) + Nicotinamide adenine dinucleotide in the cytosol. Acyl-CoA dehydrogenase (hexanoyl-CoA) (EC 1.3.1.44), encoded by G_ST2760739755 or ST2760741323.
- ATP + Coenzyme A + Tetradecanoate (n-C14:0) -> AMP + Diphosphate + Tetradecanoyl-CoA (n-C14:0CoA) in the cytosol. Fatty acid  CoA ligase  tetradecanoate, encoded by G_ST2760737821 or ST2760739447 or ST2760741335 or ST2760742412.
- ATP + Coenzyme A + Octadecanoate (n-C18:0) -> AMP + Diphosphate + Stearyl CoA n C180CoA in the cytosol. Fatty acid  CoA ligase  octadecanoate (EC 6.2.1.3), encoded by G_ST2760737821 or ST2760741335.

Genes: G_ST2760739755, ST2760740046, ST2760741323, ST2760743591, G_ST2760737821, ST2760739447, ST2760741335, ST2760742412